Exchange and demand reactions in an organism or community that the file does not name
Subsystem of draft (petemeng/metagenomics-best-practices), a genome-scale metabolic model of an organism or community that the file does not name. It holds 8 reactions.

Boundary reactions, extracellular space, both ways: N-Acetyl-D-glucosamine 1-phosphate; Oxalate; Propanoyl phosphate; Alpha,alpha'-Trehalose 6-phosphate.
Boundary reactions, cytosol, leaves the system: 5-Methylthio-5-deoxy-D-ribulose 1-phosphate; 5'-deoxyribose; S-Adenosyl-4-methylthio-2-oxobutanoate; Siroheme.